Reactions with no subsystem in Ligilactobacillus agilis (part 2 of 2)
Subsystem of Lactobacillus agilis strain UMNLA1 (Tjmoutinho/Lactobacillus), a genome-scale metabolic model of Ligilactobacillus agilis. It holds 273 reactions and 205 genes.

- NADH + H+ + Menaquinone 8 => NAD + Menaquinol 8 in the cytosol. NADH dehydrogenase (menaquinone-8 & 0 protons) (EC 1.6.5.3), encoded by 1601_._19_._peg_._1643 or 1601_._19_._peg_._1987 or 1601_._19_._peg_._2041.
- NADP + Thiomorpholine 3-carboxylate <=> NADPH + H+ + 3,4-Dehydrothiomorpholine-3-carboxylate in the cytosol. thiomorpholine-3-carboxylate:NADP+ 5,6-oxidoreductase (EC 1.5.1.25), encoded by 1601_._19_._peg_._1268.
- NAD + Thiomorpholine 3-carboxylate <=> NADH + H+ + 3,4-Dehydrothiomorpholine-3-carboxylate in the cytosol. thiomorpholine-3-carboxylate:NAD+ 5,6-oxidoreductase (EC 1.5.1.25), encoded by 1601_._19_._peg_._1268.
- NADH + H+ + 2-Demethylmenaquinone 8 => NAD + 2-Demethylmenaquinol 8 in the cytosol. quinone reductase (EC 1.6.5.2, 1.6.5.3), encoded by 1601_._19_._peg_._1643 or 1601_._19_._peg_._1987 or 1601_._19_._peg_._2041.
- CMP-N-acetylneuraminate + GD1a <=> CMP + H+ + GT1b in the cytosol. rxn03185 (EC 2.4.99.8), encoded by 1601_._19_._peg_._865.
- NAD + (R)-Mandelate <=> NADH + H+ + Benzoylformate in the cytosol. rxn02687 (EC 1.1.1.379, 1.2.1.-), encoded by 1601_._19_._peg_._877.
- ATP + Volemulose <=> ADP + Sedoheptulose 1-phosphate in the cytosol. ATP:sedoheptulose 1-phosphotransferase (EC 2.7.1.3), encoded by 1601_._19_._peg_._2148.
- NADH + 2 H+ + Riboflavin <=> NAD + Reduced riboflavin in the cytosol. reduced-riboflavin:NAD+ oxidoreductase (EC 1.5.1.30, 1.5.1.41), encoded by 1601_._19_._peg_._868.
- H+ + ALCTT => CO2 + ACTN in the cytosol. 2-Acetolactate carboxy-lyase (EC 4.1.1.5), encoded by 1601_._19_._peg_._1492.
- NAD + TTP <=> NADP + H+ + dTDP in the cytosol. NAD kinase (dTTP) (EC 2.7.1.23), encoded by 1601_._19_._peg_._2010.
- H2O + gly-pro-L => Glycine + L-Proline in the cytosol. methionyl aminopeptidase, encoded by 1601_._19_._peg_._620 or 1601_._19_._peg_._872.
- L-Lactate + Ubiquinone-8 => Pyruvate + Ubiquinol-8 in the cytosol. lactate oxidation (EC 1.1.2.3), encoded by 1601_._19_._peg_._1480 or 1601_._19_._peg_._1894.
- TPP + ALCTT <=> Pyruvate + 2-Hydroxyethyl-ThPP in the cytosol. 2-Acetolactate pyruvate-lyase (carboxylating) (EC 2.2.1.6), encoded by 1601_._19_._peg_._1493.
- ATP + 1,2-Diisopentadecanoyl-sn-glycerol <=> ADP + 1,2-diisopentadecanoyl-sn-glycerol 3-phosphate in the cytosol. isopentadecanoyl-Diacylglycerol kinase (EC 2.7.1.107), encoded by 1601_._19_._peg_._2077.
- CTP + 1,2-diisopentadecanoyl-sn-glycerol 3-phosphate <=> PPi + H+ + CDP-1,2-diisopentadecanoylglycerol in the cytosol. isopentadecanoyl-phosphatidate cytidylyltransferase (EC 2.7.7.41), encoded by 1601_._19_._peg_._1473.
- Glycerol-3-phosphate + CDP-1,2-diisopentadecanoylglycerol <=> CMP + Diisopentadecanoylphosphatidylglycerophosphate in the cytosol. isopentadecanoyl-CDPdiacylglycerol:sn-glycerol-3-phosphate 3-phosphatidyltransferase (EC 2.7.8.5), encoded by 1601_._19_._peg_._992.
- H2O + H+ + Biuret <=> CO2 + NH3 + Urea in the cytosol. Biuret amidohydrolase (EC 3.5.1.84), encoded by 1601_._19_._peg_._280 or 1601_._19_._peg_._900.
- ATP + 1,2-Diacyl-sn-glycerol dioctadec-11-enoyl <=> ADP + 1,2-dioctadec-11-enoyl-sn-glycerol 3-phosphate in the cytosol. diacylglycerol kinase (n-C18:1) (EC 2.7.1.107), encoded by 1601_._19_._peg_._2077.
- CTP + 1,2-dioctadec-11-enoyl-sn-glycerol 3-phosphate <=> PPi + H+ + CDP-1,2-dioctadec-11-enoylglycerol in the cytosol. CDP-diacylglycerol synthetase (n-C18:1) (EC 2.7.7.41), encoded by 1601_._19_._peg_._1473.
- Glycerol-3-phosphate + CDP-1,2-dioctadec-11-enoylglycerol <=> CMP + Phosphatidylglycerophosphate dioctadec-11-enoyl in the cytosol. Phosphatidylglycerol synthase (n-C18:1) (EC 2.7.8.5), encoded by 1601_._19_._peg_._992.
- ATP + 1,2-Diacyl-sn-glycerol dihexadecanoyl <=> ADP + 1,2-dihexadecanoyl-sn-glycerol 3-phosphate in the cytosol. diacylglycerol kinase (n-C16:0) (EC 2.7.1.107), encoded by 1601_._19_._peg_._2077.
- CTP + 1,2-dihexadecanoyl-sn-glycerol 3-phosphate <=> PPi + H+ + CDP-1,2-dihexadecanoylglycerol in the cytosol. CDP-diacylglycerol synthetase (n-C16:0) (EC 2.7.7.41), encoded by 1601_._19_._peg_._1473.
- Glycerol-3-phosphate + CDP-1,2-dihexadecanoylglycerol <=> CMP + Phosphatidylglycerophosphate dihexadecanoyl in the cytosol. Phosphatidylglycerol synthase (n-C16:0) (EC 2.7.8.5), encoded by 1601_._19_._peg_._992.
- 24 ATP + 24 D-Alanine + Isopentadecanoyllipoteichoic acid (n=24), linked, unsubstituted => 24 PPi + 24 AMP + 48 H+ + Isopentadecanoyllipoteichoic acid (n=24), linked, D-alanine substituted in the cytosol. isopentadecanoyl-lipoteichoic acid synthesis (n=24), unlinked, D-alanine substituted, encoded by 1601_._19_._peg_._1001.
- NADH + H+ + 14-methyl-trans-pentadec-2-enoyl-ACP => NAD + 14-methyl-pentadecanoyl-ACP in the cytosol. 14-methyl-trans-pentadec-2-enoyl-ACP:NAD+ oxidoreductase (A-specific) (EC 1.3.1.0), encoded by 1601_._19_._peg_._198.
- ATP + NH3 + Undecaprenyl-diphospho-N-acetylmuramoyl-(N-acetylglucosamine)-L-alanyl-D-glutamyl-L-lysyl-D-alanyl-D-alanine => ADP + Phosphate + H+ + Undecaprenyl-diphospho-N-acetylmuramoyl-(N-acetylglucosamine)-L-alanyl-D-glutaminyl-L-lysyl-D-alanyl-D-alanine in the cytosol. Undecaprenyl-diphospho-N-acetylmuramoyl-(N-acetylglucosamine)- (EC 6.3.1.2), encoded by 1601_._19_._peg_._1029.
- NADH + H+ + 10-methyl-trans-undec-2-enoyl-ACP => NAD + 10-methyl-undecanoyl-ACP in the cytosol. 10-methyl-trans-undec-2-enoyl-ACP:NAD+ oxidoreductase (A-specific) (EC 1.3.1.0), encoded by 1601_._19_._peg_._198.
- Malonyl-acyl-carrierprotein- + 10-methyl-undecanoyl-ACP => CO2 + ACP + 12-methyl-3-oxo-tridecanoyl-ACP in the cytosol. 10-methyl-undecanoyl-ACP:malonyl-[acyl-carrier-protein] C-acyltransferase (decarboxylating) (EC 2.3.1.0), encoded by (1601_._19_._peg_._1072 or 1601_._19_._peg_._208) and 1601_._19_._peg_._204.
- NADH + H+ + 6-methyl-trans-hept-2-enoyl-ACP => NAD + 6-methyl-heptanoyl-ACP in the cytosol. 6-methyl-trans-hept-2-enoyl-ACP:NAD+ oxidoreductase (A-specific) (EC 1.3.1.0), encoded by 1601_._19_._peg_._198.
- Malonyl-acyl-carrierprotein- + 6-methyl-heptanoyl-ACP => CO2 + ACP + 8-methyl-3-oxo-nonanoyl-ACP in the cytosol. 6-methyl-heptanoyl-ACP:malonyl-[acyl-carrier-protein] C-acyltransferase (decarboxylating) (EC 2.3.1.0), encoded by (1601_._19_._peg_._1072 or 1601_._19_._peg_._208) and 1601_._19_._peg_._204.
- H+ + dATP + GMP <=> GDP + dADP in the cytosol. guanylate kinase (GMP:dATP), encoded by 1601_._19_._peg_._1031.
- NAD + 5beta-Cholestane-3alpha,7alpha,26-triol <=> NADH + H+ + 3alpha,7alpha-Dihydroxy-5beta-cholestan-26-al in the cytosol. rxn03282 (EC 1.1.1.1), encoded by 1601_._19_._peg_._1689 or 1601_._19_._peg_._1756 or 1601_._19_._peg_._931.
- H2O + Brachiose => 2 D-Glucose in the cytosol. Isomaltose 6-alpha-D-glucanohydrolase (EC 3.2.1.10), encoded by 1601_._19_._peg_._1730.
- => RNA transcription in the cytosol. RNA transcription, encoded by 1601_._19_._peg_._1048 and 1601_._19_._peg_._1123 and 1601_._19_._peg_._1467 and 1601_._19_._peg_._1615 and 1601_._19_._peg_._1616 and 1601_._19_._peg_._1936 and 1601_._19_._peg_._659 and 1601_._19_._peg_._692 and 1601_._19_._peg_._693.
- H2O + N-Methylhexanamide <=> Methanamine + Hexanoate in the cytosol. N-Methylhexanamide amidohydrolase (EC 3.5.1.39), encoded by 1601_._19_._peg_._993.
- alpha-D-Hexose 1-phosphate <=> alpha-D-Hexose 6-phosphate in the cytosol. alpha-D-Hexose 1-phosphate 1,6-phosphomutase (EC 5.4.2.2), encoded by 1601_._19_._peg_._1728.
- Acetyl-CoA + Maltose => CoA + Acetyl-maltose in the cytosol. Acetyl-CoA:maltose O-acetyltransferase (EC 2.3.1.79), encoded by 1601_._19_._peg_._1875.
- 24 ATP + 24 D-Alanine + Isotetradecanoyllipoteichoic acid (n=24), linked, unsubstituted => 24 PPi + 24 AMP + 48 H+ + Isotetradecanoyllipoteichoic acid (n=24), linked, D-alanine substituted in the cytosol. isotetradecanoyl-lipoteichoic acid synthesis (n=24), unlinked, D-alanine substituted, encoded by 1601_._19_._peg_._1001.
- H2O + Ala-Leu => L-Alanine + L-Leucine in the cytosol. aminopeptidase (EC 3.4.13.18), encoded by 1601_._19_._peg_._620 or 1601_._19_._peg_._872.
- NAD + Secondary alcohol <=> NADH + H+ + Ketone in the cytosol. Secondary_alcohol:NAD+ oxidoreductase (EC 1.1.1.1), encoded by 1601_._19_._peg_._1689 or 1601_._19_._peg_._1756 or 1601_._19_._peg_._931.
- => Protein biosynthesis in the cytosol. Protein biosynthesis, encoded by (1601_._19_._peg_._1017 or 1601_._19_._peg_._1765) and 1601_._19_._peg_._1035 and 1601_._19_._peg_._1042 and 1601_._19_._peg_._1053 and 1601_._19_._peg_._1057 and 1601_._19_._peg_._1125 and 1601_._19_._peg_._1126 and 1601_._19_._peg_._1307 and 1601_._19_._peg_._1317 and 1601_._19_._peg_._1318 and 1601_._19_._peg_._1320 and 1601_._19_._peg_._1347 and 1601_._19_._peg_._1350 and 1601_._19_._peg_._1411 and 1601_._19_._peg_._1417 and 1601_._19_._peg_._1489 and 1601_._19_._peg_._1625 and 1601_._19_._peg_._1672 and 1601_._19_._peg_._1673 and 1601_._19_._peg_._169 and 1601_._19_._peg_._170 and 1601_._19_._peg_._171 and 1601_._19_._peg_._1760 and 1601_._19_._peg_._1761 and 1601_._19_._peg_._1852 and 1601_._19_._peg_._1862 and 1601_._19_._peg_._1901 and 1601_._19_._peg_._1907 and 1601_._19_._peg_._1926 and 1601_._19_._peg_._1928 and 1601_._19_._peg_._1935 and 1601_._19_._peg_._2081 and 1601_._19_._peg_._2153 and 1601_._19_._peg_._2250 and 1601_._19_._peg_._267 and 1601_._19_._peg_._295 and 1601_._19_._peg_._40 and 1601_._19_._peg_._649 and 1601_._19_._peg_._650 and 1601_._19_._peg_._658 and 1601_._19_._peg_._660 and 1601_._19_._peg_._661 and 1601_._19_._peg_._662 and 1601_._19_._peg_._667 and 1601_._19_._peg_._668 and 1601_._19_._peg_._669 and 1601_._19_._peg_._670 and 1601_._19_._peg_._671 and 1601_._19_._peg_._672 and 1601_._19_._peg_._673 and 1601_._19_._peg_._674 and 1601_._19_._peg_._675 and 1601_._19_._peg_._676 and 1601_._19_._peg_._677 and 1601_._19_._peg_._678 and 1601_._19_._peg_._679 and 1601_._19_._peg_._680 and 1601_._19_._peg_._681 and 1601_._19_._peg_._682 and 1601_._19_._peg_._683 and 1601_._19_._peg_._684 and 1601_._19_._peg_._685 and 1601_._19_._peg_._686 and 1601_._19_._peg_._689 and 1601_._19_._peg_._690 and 1601_._19_._peg_._709 and 1601_._19_._peg_._764 and 1601_._19_._peg_._765 and 1601_._19_._peg_._786 and 1601_._19_._peg_._802 and 1601_._19_._peg_._854 and 1601_._19_._peg_._874 and 1601_._19_._peg_._876 and 1601_._19_._peg_._893 and 1601_._19_._peg_._894.
- Glycerol-3-phosphate + Menaquinone 8 => Glycerone-phosphate + Menaquinol 8 in the cytosol. glycerol-3-phosphate dehydrogenase (menaquinone-8) (EC 1.1.99.5), encoded by 1601_._19_._peg_._2046.
- ATP + 1,2-Diisohexadecanoyl-sn-glycerol <=> ADP + 1,2-diisohexadecanoyl-sn-glycerol 3-phosphate in the cytosol. isohexadecanoyl-Diacylglycerol kinase (EC 2.7.1.107), encoded by 1601_._19_._peg_._2077.
- CTP + 1,2-diisohexadecanoyl-sn-glycerol 3-phosphate <=> PPi + H+ + CDP-1,2-diisohexadecanoylglycerol in the cytosol. isohexadecanoyl-phosphatidate cytidylyltransferase (EC 2.7.7.41), encoded by 1601_._19_._peg_._1473.
- Glycerol-3-phosphate + CDP-1,2-diisohexadecanoylglycerol <=> CMP + Diisohexadecanoylphosphatidylglycerophosphate in the cytosol. isohexadecanoyl-CDPdiacylglycerol:sn-glycerol-3-phosphate 3-phosphatidyltransferase (EC 2.7.8.5), encoded by 1601_._19_._peg_._992.
- 24 ATP + 24 D-Alanine + Palmitoyllipoteichoic acid (n=24), linked, unsubstituted => 24 PPi + 24 AMP + 48 H+ + Palmitoyllipoteichoic acid (n=24), linked, D-alanine substituted in the cytosol. palmitoyl-lipoteichoic acid synthesis (n=24), unlinked, D-alanine substituted, encoded by 1601_._19_._peg_._1001.
- ATP + 1,2-Diacyl-sn-glycerol dioctadecanoyl <=> ADP + 1,2-dioctadecanoyl-sn-glycerol 3-phosphate in the cytosol. diacylglycerol kinase (n-C18:0) (EC 2.7.1.107), encoded by 1601_._19_._peg_._2077.
- CTP + 1,2-dioctadecanoyl-sn-glycerol 3-phosphate <=> PPi + H+ + CDP-1,2-dioctadecanoylglycerol in the cytosol. CDP-diacylglycerol synthetase (n-C18:0) (EC 2.7.7.41), encoded by 1601_._19_._peg_._1473.
- Glycerol-3-phosphate + CDP-1,2-dioctadecanoylglycerol <=> CMP + Phosphatidylglycerophosphate dioctadecanoyl in the cytosol. Phosphatidylglycerol synthase (n-C18:0) (EC 2.7.8.5), encoded by 1601_._19_._peg_._992.
- H2O + Phosphatidylglycerophosphate dioctadecanoyl => Phosphate + H+ + Phosphatidylglycerol dioctadecanoyl in the cytosol. phosphatidylglycerol phosphate phosphatase (n-C18:0) (EC 3.1.3.27), no gene assigned.
- 2 Phosphatidylglycerol dioctadecanoyl => Glycerol + Stearoylcardiolipin (B. subtilis) in the cytosol. stearoyl-cardiolipin synthase, no gene assigned.
- L-Serine + CDP-1,2-dioctadecanoylglycerol => CMP + 2 H+ + phosphatidylserine dioctadecanoyl in the cytosol. Phosphatidylserine syntase (n-C18:0) (EC 2.7.8.8), no gene assigned.
- 2 H+ + phosphatidylserine dioctadecanoyl => CO2 + phosphatidylethanolamine dioctadecanoyl in the cytosol. Phosphatidylserine decarboxylase (n-C18:0) (EC 4.1.1.65), no gene assigned.
- 24 ATP + 24 D-Alanine + Isohexadecanoyllipoteichoic acid (n=24), linked, unsubstituted => 24 PPi + 24 AMP + 48 H+ + Isohexadecanoyllipoteichoic acid (n=24), linked, D-alanine substituted in the cytosol. isohexadecanoyl-lipoteichoic acid synthesis (n=24), unlinked, D-alanine substituted, encoded by 1601_._19_._peg_._1001.
- 5 H2O + Dextrin => 6 D-Glucose in the cytosol. Maltodextrin glucosidase (dextrin), encoded by 1601_._19_._peg_._1730.
- UDP-glucosamine <=> UDP-galactosamine in the cytosol. UDPglucosamine 4-epimerase (EC 5.1.3.16), encoded by 1601_._19_._peg_._2232 or 1601_._19_._peg_._405.
- H2O + Arbutin-6P <=> D-glucose-6-phosphate + Quinol in the cytosol. Arbutin 6-phosphate glucohydrolase (EC 3.2.1.86), encoded by 1601_._19_._peg_._1767 or 1601_._19_._peg_._1768 or 1601_._19_._peg_._1776 or 1601_._19_._peg_._936.
- H2O + Salicin-6P => D-glucose-6-phosphate + Saligenin in the cytosol. 6-phospho-beta-glucosidase, encoded by 1601_._19_._peg_._1767 or 1601_._19_._peg_._1768 or 1601_._19_._peg_._1776 or 1601_._19_._peg_._936.
- ATP + Phycite <=> ADP + D-Erythritol 4-phosphate in the cytosol. ATP:erythritol 4-phosphotransferase (EC 2.7.1.27), encoded by 1601_._19_._peg_._2045 or 1601_._19_._peg_._2050.
- hexadecanoyl-acp + Malonyl-acyl-carrierprotein- => CO2 + ACP + 3-Oxooctodecanoyl-ACP in the cytosol. 3-Oxooctodecanoyl-ACP:malonyl-[acyl-carrier-protein] C-acyltransferase (decarboxylating) (EC 2.3.1.0), encoded by (1601_._19_._peg_._1072 or 1601_._19_._peg_._208) and 1601_._19_._peg_._204.
- H2O + 5-Hydroxyisourate => CO2 + H+ + (R)-Allantoin in the cytosol. rxn04132, no gene assigned.
- L-Lactate + Menaquinone 8 => Pyruvate + Menaquinol 8 in the cytosol. L-Lactate dehydrogenase (menaquinone) (EC 1.1.2.3), encoded by 1601_._19_._peg_._1480 or 1601_._19_._peg_._1894.
- ATP + Viomycin <=> ADP + H+ + O-Phosphoviomycin in the cytosol. ATP:viomycin O-phosphotransferase (EC 2.7.1.103), encoded by 1601_._19_._peg_._2077.
- ATP + 1,2-Dianteisopentadecanoyl-sn-glycerol <=> ADP + 1,2-dianteisopentadecanoyl-sn-glycerol 3-phosphate in the cytosol. anteisopentadecanoyl-Diacylglycerol kinase (EC 2.7.1.107), encoded by 1601_._19_._peg_._2077.
- CTP + 1,2-dianteisopentadecanoyl-sn-glycerol 3-phosphate <=> PPi + H+ + CDP-1,2-dianteisopentadecanoylglycerol in the cytosol. anteisopentadecanoyl-phosphatidate cytidylyltransferase (EC 2.7.7.41), encoded by 1601_._19_._peg_._1473.
- Glycerol-3-phosphate + CDP-1,2-dianteisopentadecanoylglycerol <=> CMP + Dianteisopentadecanoylphosphatidylglycerophosphate in the cytosol. anteisopentadecanoyl-CDPdiacylglycerol:sn-glycerol-3-phosphate 3-phosphatidyltransferase (EC 2.7.8.5), encoded by 1601_._19_._peg_._992.
- 24 ATP + 24 D-Alanine + Anteisopentadecanoyllipoteichoic acid (n=24), linked, unsubstituted => 24 PPi + 24 AMP + 47 H+ + Anteisopentadecanoyllipoteichoic acid (n=24), linked, D-alanine substituted in the cytosol. anteisopentadecanoyl-lipoteichoic acid synthesis (n=24), unlinked, D-alanine substituted, encoded by 1601_._19_._peg_._1001.
- ATP + Protein histidine <=> ADP + H+ + Protein N-pros-phosphohistidine in the cytosol. ATP:protein-L-histidine N(pi)-phosphotransferase (EC 2.7.13.1), encoded by 1601_._19_._peg_._1837 or 1601_._19_._peg_._264 or 1601_._19_._peg_._734.
- CMP-N-acetylneuraminate + GM2 <=> CMP + H+ + GD2 in the cytosol. rxn06750 (EC 2.4.99.8), encoded by 1601_._19_._peg_._865.
- NADH + H+ + 4-methyl-trans-pent-2-enoyl-ACP => NAD + 4-methyl-pentanoyl-ACP in the cytosol. 4-methyl-trans-pent-2-enoyl-ACP:NAD+ oxidoreductase (A-specific) (EC 1.3.1.0), encoded by 1601_._19_._peg_._198.
- Malonyl-acyl-carrierprotein- + 4-methyl-pentanoyl-ACP => CO2 + ACP + 6-methyl-3-oxo-heptanoyl-ACP in the cytosol. 4-methyl-pentanoyl-ACP:malonyl-[acyl-carrier-protein] C-acyltransferase (decarboxylating) (EC 2.3.1.0), encoded by (1601_._19_._peg_._1072 or 1601_._19_._peg_._208) and 1601_._19_._peg_._204.
- NADH + H+ + 12-methyl-trans-tridec-2-enoyl-ACP => NAD + 12-methyl-tridecanoyl-ACP in the cytosol. 12-methyl-trans-tridec-2-enoyl-ACP:NAD+ oxidoreductase (A-specific) (EC 1.3.1.0), encoded by 1601_._19_._peg_._198.
- Malonyl-acyl-carrierprotein- + 12-methyl-tridecanoyl-ACP => CO2 + ACP + 14-methyl-3-oxo-pentadecanoyl-ACP in the cytosol. 12-methyl-tridecanoyl-ACP:malonyl-[acyl-carrier-protein] C-acyltransferase (decarboxylating) (EC 2.3.1.0), encoded by (1601_._19_._peg_._1072 or 1601_._19_._peg_._208) and 1601_._19_._peg_._204.
- Protein serine <=> [Protein]-D-serine in the cytosol. [Protein]-L-serine epimerase (EC 5.1.1.16), encoded by 1601_._19_._peg_._239.
- ADP + ribose-5-phosphate <=> Phosphate + ADPribose in the cytosol. ADP:D-ribose-5-phosphate adenylyltransferase (EC 2.7.7.35), encoded by 1601_._19_._peg_._105 or 1601_._19_._peg_._1159.
- CMP-N-acetylneuraminate + alpha-N-Acetylneuraminyl-2,3-beta-D-galactosyl-R <=> CMP + H+ + alpha-N-Acetylneuraminyl-2,8-alpha-N-acetylneuraminyl-2,3-beta-D- galactosyl-R in the cytosol. CMP-N-acetylneuraminate:alpha-N-acetylneuraminyl-2,3-beta-D-galactoside alpha-2,8-N-acetylneuraminyltransferase (EC 2.4.99.8), encoded by 1601_._19_._peg_._865.
- 3-Lysolecithin <=> 2-Lysolecithin in the cytosol. Lysolecithin 2,3-acylmutase (EC 5.4.1.1), encoded by 1601_._19_._peg_._1246 or 1601_._19_._peg_._1374 or 1601_._19_._peg_._2233.
- NAD + Dihydrolipoamide <=> NADH + H+ + Lipoamide in the cytosol. Dihydrolipoamide:NAD+ oxidoreductase (EC 1.8.1.4), encoded by 1601_._19_._peg_._1579.
- ATP + 1,2-Diacyl-sn-glycerol didodecanoyl <=> ADP + 1,2-didodecanoyl-sn-glycerol 3-phosphate in the cytosol. diacylglycerol kinase (n-C12:0) (EC 2.7.1.107), encoded by 1601_._19_._peg_._2077.
- CTP + 1,2-didodecanoyl-sn-glycerol 3-phosphate <=> PPi + H+ + CDP-1,2-didodecanoylglycerol in the cytosol. CDP-diacylglycerol synthetase (n-C12:0) (EC 2.7.7.41), encoded by 1601_._19_._peg_._1473.
- Glycerol-3-phosphate + CDP-1,2-didodecanoylglycerol <=> CMP + Phosphatidylglycerophosphate didodecanoyl in the cytosol. Phosphatidylglycerol synthase (n-C12:0) (EC 2.7.8.5), encoded by 1601_._19_._peg_._992.
- H2O + cellobiose 6-phoshate => D-Glucose + D-glucose-6-phosphate in the cytosol. 6-phospho-beta-D-glucosyl-(1->4)-D-glucose 6-phosphoglucohydrolase (EC 3.2.1.86), encoded by (1601_._19_._peg_._1767 or 1601_._19_._peg_._1768 or 1601_._19_._peg_._1776 or 1601_._19_._peg_._936) or (1601_._19_._peg_._1767 or 1601_._19_._peg_._1768 or 1601_._19_._peg_._1776 or 1601_._19_._peg_._936).
- NADH + H+ + 8-methyl-trans-non-2-enoyl-ACP => NAD + 8-methyl-nonanoyl-ACP in the cytosol. 8-methyl-trans-non-2-enoyl-ACP:NAD+ oxidoreductase (A-specific) (EC 1.3.1.0), encoded by 1601_._19_._peg_._198.
- Malonyl-acyl-carrierprotein- + 8-methyl-nonanoyl-ACP => CO2 + ACP + 10-methyl-3-oxo-undecanoyl-ACP in the cytosol. 8-methyl-nonanoyl-ACP:malonyl-[acyl-carrier-protein] C-acyltransferase (decarboxylating) (EC 2.3.1.0), encoded by (1601_._19_._peg_._1072 or 1601_._19_._peg_._208) and 1601_._19_._peg_._204.
- ATP + NH3 + Undecaprenyl-diphospho-N-acetylmuramoyl--N-acetylglucosamine-L-ala-D-glu-meso-2-6-diaminopimeloyl-D-ala-D-ala => ADP + Phosphate + H+ + Undecaprenyl-diphospho-N-acetylmuramoyl-(N-acetylglucosamine)-L-alanyl-D-glutaminyl-meso-2,6-diaminopimeloyl-D-alanyl-D-alanine in the cytosol. Undecaprenyl-diphospho-N-acetylmuramoyl-(N-acetylglucosamine)- (EC 6.3.1.2), encoded by 1601_._19_._peg_._1029.
- 45 CDPglycerol + N-Acetyl-beta-D-mannosaminyl-1,4-N-acetyl-D- glucosaminyldiphosphoundecaprenol <=> 45 CMP + 45 H+ + Prenol-45n teichoic acid in the cytosol. CDP-glycerol:poly(glycerophosphate) glycerophosphotransferase (EC 2.7.8.12), encoded by 1601_._19_._peg_._768.
- 45 ATP + 45 D-Alanine + Prenol-45n teichoic acid => 45 PPi + 45 AMP + 90 H+ + Prenol-45n teichoic acid-alanine substituted in the cytosol. D-alanine-poly(phosphoribitol) ligase (EC 6.1.1.13), encoded by 1601_._19_._peg_._1001 and 1601_._19_._peg_._998 and 1601_._19_._peg_._999.
- 45 UDP-glucose + Prenol-45n teichoic acid => 45 UDP + Prenol-45n teichoic acid-glucose substituted in the cytosol. Poly(glycerol-phosphate) alpha-glucosyltransferase (EC 2.4.1.52), no gene assigned.
- AMP + Triphosphate <=> ADP + PPi in the cytosol. adenylate kinase (Inorganic triphosphate), encoded by 1601_._19_._peg_._664.
- H2O + 5-Hydroxyisourate => CO2 + H+ + Allantoin in the cytosol. rxn04133, no gene assigned.
- H2O2 + trdrd => 2 H2O + trdox in the cytosol. hydrogen peroxide reductase (thioredoxin) (EC 1.11.1.-), encoded by Thioredoxin or Thioredoxin.
- NADH + H+ + trans-Octodec-2-enoyl-ACP => NAD + Octodecanoyl-ACP in the cytosol. trans-Octodec-2-enoyl-ACP:NAD+ oxidoreductase (A-specific) (EC 1.3.1.0), encoded by 1601_._19_._peg_._198.
- ATP + 1,2-Diisotetradecanoyl-sn-glycerol <=> ADP + 1,2-diisotetradecanoyl-sn-glycerol 3-phosphate in the cytosol. isotetradecanoyl-Diacylglycerol kinase (EC 2.7.1.107), encoded by 1601_._19_._peg_._2077.
- CTP + 1,2-diisotetradecanoyl-sn-glycerol 3-phosphate <=> PPi + H+ + CDP-1,2-diisotetradecanoylglycerol in the cytosol. isotetradecanoyl-phosphatidate cytidylyltransferase (EC 2.7.7.41), encoded by 1601_._19_._peg_._1473.
- Glycerol-3-phosphate + CDP-1,2-diisotetradecanoylglycerol <=> CMP + Diisotetradecanoylphosphatidylglycerophosphate in the cytosol. isotetradecanoyl-CDPdiacylglycerol:sn-glycerol-3-phosphate 3-phosphatidyltransferase (EC 2.7.8.5), encoded by 1601_._19_._peg_._992.
- CMP-N-acetylneuraminate + GM1 <=> CMP + H+ + GD1b in the cytosol. rxn06759 (EC 2.4.99.8), encoded by 1601_._19_._peg_._865.
- ATP + 1,2-Diacyl-sn-glycerol ditetradecanoyl <=> ADP + 1,2-ditetradecanoyl-sn-glycerol 3-phosphate in the cytosol. diacylglycerol kinase (n-C14:0) (EC 2.7.1.107), encoded by 1601_._19_._peg_._2077.
- CTP + 1,2-ditetradecanoyl-sn-glycerol 3-phosphate <=> PPi + H+ + CDP-1,2-ditetradecanoylglycerol in the cytosol. CDP-diacylglycerol synthetase (n-C14:0) (EC 2.7.7.41), encoded by 1601_._19_._peg_._1473.
- Glycerol-3-phosphate + CDP-1,2-ditetradecanoylglycerol <=> CMP + Phosphatidylglycerophosphate ditetradecanoyl in the cytosol. Phosphatidylglycerol synthase (n-C14:0) (EC 2.7.8.5), encoded by 1601_._19_._peg_._992.
- 2-Dehydropantoate <=> Formaldehyde + 3-Methyl-2-oxobutanoate in the cytosol. 2-dehydropantoate formaldehyde-lyase (3-methyl-2-oxobutanoate-forming) (EC 2.1.2.11, 4.1.2.12), encoded by 1601_._19_._peg_._714.
- NAD + Formaldehyde + Mycothiol <=> NADH + H+ + S-Formylmycothiol in the cytosol. formaldehyde:NAD+ oxidoreductase (mycothiol-formylating) (EC 1.2.1.-, 1.2.1.66), encoded by 1601_._19_._peg_._877.
- ATP + 1,2-Diacyl-sn-glycerol dihexadec-9-enoyl <=> ADP + 1,2-dihexadec-9-enoyl-sn-glycerol 3-phosphate in the cytosol. diacylglycerol kinase (n-C16:1) (EC 2.7.1.107), encoded by 1601_._19_._peg_._2077.
- CTP + 1,2-dihexadec-9-enoyl-sn-glycerol 3-phosphate <=> PPi + H+ + CDP-1,2-dihexadec-9-enoylglycerol in the cytosol. CDP-diacylglycerol synthetase (n-C16:1) (EC 2.7.7.41), encoded by 1601_._19_._peg_._1473.
- Glycerol-3-phosphate + CDP-1,2-dihexadec-9-enoylglycerol <=> CMP + Phosphatidylglycerophosphate dihexadec-9-enoyl in the cytosol. Phosphatidylglycerol synthase (n-C16:1) (EC 2.7.8.5), encoded by 1601_._19_._peg_._992.
- UDP-glucose + 1,2-Diisoheptadecanoyl-sn-glycerol => UDP + Monoglucosyl-1,2 diisoheptadecanoylglycerol in the cytosol. isoheptadecanoyl-UDP-glucosyltransferase (monoglucosyl), no gene assigned.
- UDP-glucose + Monoglucosyl-1,2 diisoheptadecanoylglycerol => UDP + Diglucosyl-1,2 diisoheptadecanoylglycerol in the cytosol. isoheptadecanoyl-UDP-glucosyltransferase (diglucosyl), no gene assigned.
- 24 CDPglycerol + Diglucosyl-1,2 diisoheptadecanoylglycerol => 24 CMP + 24 H+ + Isoheptadecanoyllipoteichoic acid (n=24), linked, unsubstituted in the cytosol. isoheptadecanoyl-lipoteichoic acid synthesis (n=24), linked, unsubstituted (EC 2.7.8.12), no gene assigned.
- 24 ATP + 24 D-Alanine + Isoheptadecanoyllipoteichoic acid (n=24), linked, unsubstituted => 24 PPi + 24 AMP + 48 H+ + Isoheptadecanoyllipoteichoic acid (n=24), linked, D-alanine substituted in the cytosol. isoheptadecanoyl-lipoteichoic acid synthesis (n=24), unlinked, D-alanine substituted, encoded by 1601_._19_._peg_._1001.
- 24 UDP-glucose + Isoheptadecanoyllipoteichoic acid (n=24), linked, unsubstituted => 24 UDP + Isoheptadecanoyllipoteichoic acid (n=24), linked, glucose substituted in the cytosol. isoheptadecanoyl-lipoteichoic acid synthesis (n=24), linked, glucose substituted (EC 2.4.1.52), no gene assigned.
- 24 UDP-N-acetylglucosamine + Isoheptadecanoyllipoteichoic acid (n=24), linked, unsubstituted => 24 UDP + Isoheptadecanoyllipoteichoic acid (n=24), linked, N-acetyl-D-glucosamine in the cytosol. isoheptadecanoyl-lipoteichoic acid synthesis (n=24), linked, N-acetylglucosamine substituted (EC 2.7.8.-), no gene assigned.
- UDP-glucose + 1,2-Dianteisoheptadecanoyl-sn-glycerol => UDP + Monoglucosyl-1,2 dianteisoheptadecanoylglycerol in the cytosol. anteisoheptadecanoyl-UDP-glucosyltransferase (monoglucosyl), no gene assigned.
- UDP-glucose + Monoglucosyl-1,2 dianteisoheptadecanoylglycerol => UDP + Diglucosyl-1,2 dianteisoheptadecanoylglycerol in the cytosol. anteisoheptadecanoyl-UDP-glucosyltransferase (diglucosyl), no gene assigned.
- 24 CDPglycerol + Diglucosyl-1,2 dianteisoheptadecanoylglycerol => 24 CMP + 24 H+ + Anteisoheptadecanoyllipoteichoic acid (n=24), linked, unsubstituted in the cytosol. anteisoheptadecanoyl-lipoteichoic acid synthesis (n=24), linked, unsubstituted (EC 2.7.8.12), no gene assigned.
- 24 ATP + 24 D-Alanine + Anteisoheptadecanoyllipoteichoic acid (n=24), linked, unsubstituted => 24 PPi + 24 AMP + 48 H+ + Anteisoheptadecanoyllipoteichoic acid (n=24), linked, D-alanine substituted in the cytosol. anteisoheptadecanoyl-lipoteichoic acid synthesis (n=24), unlinked, D-alanine substituted, encoded by 1601_._19_._peg_._1001.
- 24 UDP-N-acetylglucosamine + Anteisoheptadecanoyllipoteichoic acid (n=24), linked, unsubstituted => 24 UDP + Anteisoheptadecanoyllipoteichoic acid (n=24), linked, N-acetyl-D-glucosamine in the cytosol. anteisoheptadecanoyl-lipoteichoic acid synthesis (n=24), linked, N-acetylglucosamine substituted (EC 2.7.8.-), no gene assigned.
- 24 UDP-glucose + Anteisoheptadecanoyllipoteichoic acid (n=24), linked, unsubstituted => 24 UDP + Anteisoheptadecanoyllipoteichoic acid (n=24), linked, glucose substituted in the cytosol. anteisoheptadecanoyl-lipoteichoic acid synthesis (n=24), linked, glucose substituted (EC 2.4.1.52), no gene assigned.
- Isopentenyldiphosphate + all-trans-Hexaprenyl diphosphate => PPi + H+ + all-trans-Heptaprenyl diphosphate in the cytosol. trans-hexaprenyltranstransferase (EC 2.5.1.-, 2.5.1.30), no gene assigned.
- Isopentenyldiphosphate + all-trans-Heptaprenyl diphosphate => PPi + H+ + Farnesylfarnesylgeraniol in the cytosol. rxn12008 (EC 2.5.1.-), no gene assigned.
- H2O + Adenosine 3-5-bisphosphate => Phosphate + AMP in the cytosol. Adenosine 3',5'-bisphosphate 3'-phosphohydrolase (EC 3.1.3.7), no gene assigned.
- S-Adenosyl-homocysteine + H+ + Menaquinone 7 => S-Adenosyl-L-methionine + 2dmmq7 in the cytosol. S-adenosylmethione:2-demthylmenaquinone methyltransferase (menaquinone 7), no gene assigned.
- NADH + CO2 + PPi + H+ + 2dmmq7 => NAD + 1-4-Dihydroxy-2-naphthoate + all-trans-Heptaprenyl diphosphate in the cytosol. 1,4-dihydroxy-2-naphthoate octaprenyltransferase, no gene assigned.
- O2 + 2-Octaprenyl-6-methoxyphenol => H2O + 2-Octaprenyl-6-methoxy-1,4-benzoquinone in the cytosol. 2-octaprenyl-6-methoxyphenol hydroxylase, no gene assigned.
- H+ + Glycerol-3-phosphate + ocdca => H2O + 1-octadecanoyl-sn-glycerol 3-phosphate in the cytosol. Lysophospholipase L1 (2-acylglycerophosphotidate, n-C18:0) (periplasm) (EC 3.1.1.5), no gene assigned.
- 2 H+ + ocdca + 1-octadecanoyl-sn-glycerol 3-phosphate => H2O + 1,2-dioctadecanoyl-sn-glycerol 3-phosphate in the cytosol. Phospholipase A2 (phosphatidate, n-C18:0) (periplasm) (EC 3.1.1.4), no gene assigned.
- O2 + 2 2-Octaprenylphenol => 2 2-Octaprenyl-6-hydroxyphenol in the cytosol. 2-octaprenylphenol hydroxylase, no gene assigned.
- H2O + 30 UDP-glucose + 30 UDP-N-acetyl-D-galactosamine => 30 UDP + 30 H+ + 30 UMP + tcam in the cytosol. TECA4S, no gene assigned.
- UDP-glucose + 1,2-Diacyl-sn-glycerol dioctadecanoyl => UDP + Monoglucosyl-1,2 distearoylglycerol in the cytosol. stearoyl-UDP-glucosyltransferase (monoglucosyl), no gene assigned.
- UDP-glucose + Monoglucosyl-1,2 distearoylglycerol => UDP + Diglucosyl-1,2 distearoylglycerol in the cytosol. stearoyl-UDP-glucosyltransferase (diglucosyl), no gene assigned.
- 24 CDPglycerol + Diglucosyl-1,2 distearoylglycerol => 24 CMP + 24 H+ + Stearoyllipoteichoic acid (n=24), linked, unsubstituted in the cytosol. stearoyl-lipoteichoic acid synthesis (n=24), linked, unsubstituted (EC 2.7.8.12), no gene assigned.
- 24 ATP + 24 D-Alanine + Stearoyllipoteichoic acid (n=24), linked, unsubstituted => 24 PPi + 24 AMP + 48 H+ + Stearoyllipoteichoic acid (n=24), linked, D-alanine substituted in the cytosol. stearoyl-lipoteichoic acid synthesis (n=24), unlinked, D-alanine substituted, encoded by 1601_._19_._peg_._1001.
- 24 UDP-N-acetylglucosamine + Stearoyllipoteichoic acid (n=24), linked, unsubstituted => 24 UDP + Stearoyllipoteichoic acid (n=24), linked, N-acetyl-D-glucosamine in the cytosol. stearoyl-lipoteichoic acid synthesis (n=24), linked, N-acetylglucosamine substituted (EC 2.7.8.-), no gene assigned.
- 24 UDP-glucose + Stearoyllipoteichoic acid (n=24), linked, unsubstituted => 24 UDP + Stearoyllipoteichoic acid (n=24), linked, glucose substituted in the cytosol. stearoyl-lipoteichoic acid synthesis (n=24), linked, glucose substituted (EC 2.4.1.52), no gene assigned.
- ATP + H2CO3 + Holo-[carboxylase] <=> ADP + Phosphate + H+ + Carboxybiotin-carboxyl-carrier protein in the cytosol. biotin-carboxyl-carrier-protein:carbon-dioxide ligase (ADP-forming) (EC 6.3.4.14), encoded by 1601_._19_._peg_._201 and 1601_._19_._peg_._203 and 1601_._19_._peg_._28.
- Acetyl-CoA + Carboxybiotin-carboxyl-carrier protein => Malonyl-CoA + Holo-[carboxylase] in the cytosol. Acetyl-CoA:carbon-dioxide ligase (ADP-forming) (EC 6.4.1.2), encoded by 1601_._19_._peg_._199 and 1601_._19_._peg_._200.
- ADPglucose + glycogen(n-1) <=> ADP + Glycogen in the cytosol. glycogen synthase (ADPGlc) (EC 2.4.1.21), encoded by 1601_._19_._peg_._1380.
- Phosphate + Glycogen <=> Glucose-1-phosphate + glycogen(n-1) in the cytosol. 1,4-alpha-glucan-branching enzyme, encoded by 1601_._19_._peg_._1381.